NT5046 (franciscozorrilla/melanie_screen_GEMs): genome-scale metabolic model of an organism or community that the file does not name
File NT5046.xml in the GitHub repository franciscozorrilla/melanie_screen_GEMs.
Description: This model was built with CarveMe version 1.4.1

The model has 1423 reactions, 986 metabolites and 746 genes. Metabolites by compartment: cytosol 685, extracellular space 161, periplasm 140.
The model file names no subsystems; reactions are grouped by the subsystem or pathway that their identifiers have in BiGG, VMH, KEGG or MetaCyc, so a group may be only a fragment of its pathway.

Subsystems (reactions, genes):
- Exchange and demand reactions: 165, 0
- Transport, Inner Membrane: 114, 75
- Transport: 112, 136
- Alternate Carbon Metabolism: 102, 110
- Cofactor and Prosthetic Group Biosynthesis: 99, 67
- Glycerophospholipid metabolism: 96, 16
- Nucleotide Salvage Pathway: 83, 59
- Cell Envelope Biosynthesis: 82, 29
- Transport, Outer Membrane Porin: 42, 1
- Inorganic Ion Transport and Metabolism: 36, 33
- Transport, extracellular: 32, 28
- Arginine and proline metabolism: 23, 21
- Purine and Pyrimidine Biosynthesis: 21, 23
- Glycolysis / Gluconeogenesis: 20, 32
- Tyrosine, Tryptophan, and Phenylalanine Metabolism: 20, 25
- Methionine Metabolism: 18, 14
- Reactions with no subsystem: 17, 18
- Valine, leucine, and isoleucine metabolism: 15, 13
- Oxidative Phosphorylation: 15, 16
- Membrane Lipid Metabolism: 13, 11
- Cysteine Metabolism: 13, 12
- Threonine and Lysine Metabolism: 12, 16
- Carbohydrates and related molecules: 11, 10
- Pyruvate metabolism: 10, 16
- Amino acids and related molecules: 10, 5
- Fatty acid synthesis: 10, 1
- Pentose phosphate pathway: 10, 13
- Folate Metabolism: 10, 7
- Citric Acid Cycle: 9, 11
- Alanine and Aspartate Metabolism: 9, 11
- Histidine metabolism: 9, 11
- Energy Metabolism: 9, 7
- Murein Recycling: 8, 7
- 4 hydroxyphenylacetate catabolism: 7, 3
- Glycine and Serine Metabolism: 7, 9
- Methylglyoxal Metabolism: 6, 6
- Nitrogen metabolism: 6, 4
- Amino Acid Metabolism: 6, 6
- Glutamate metabolism: 6, 9
- Transport, Outer Membrane: 5, 2
- Pyrimidine metabolism: 5, 5
- Aromatic Compound degradation: 4, 2
- Murein Biosynthesis: 4, 4
- ATP-driven transport: 4, 7
- Fatty Acid Metabolism: 4, 0
- Mannan Metabolism: 4, 1
- Xylan Metabolism: 4, 1
- Anaplerotic Reactions: 4, 3
- Central Metabolism: 3, 3
- Butanoate metabolism: 3, 1
- Lysine biosynthesis: 3, 1
- Nucleotide Metabolism: 3, 3
- Glycerolipid metabolism: 3, 6
- Starch and sucrose metabolism: 3, 4
- Vitamins and Cofactor Biosynthesis: 3, 3
- Glycine, serine, alanine, and threonine metabolism: 3, 2
- Aromatic Acid Breakdown: 2, 1
- Nucleotides: 2, 2
- Starch metabolism: 2, 1
- Other Amino Acid Metabolism: 2, 2
- Membrane bioenergetics: 2, 1
- Folate biosynthesis: 2, 0
- Polyprenyl Metabolism: 2, 1
- Fructose and mannose metabolism: 2, 3
- Galactose metabolism: 2, 2
- Glucan Metabolism: 2, 1
- Oxidoreduction of electron transfer metabolites: 2, 1
- NAD Metabolism: 2, 2
- Biomass and maintenance functions: 2, 3
- Nitrate Reduction Pathway: 2, 1
- Respiration: 2, 3
- Alternate Carbon, Butanediol Metabolism: 1, 1
- Thiamine metabolism: 1, 1
- IMP Biosynthesis: 1, 1
- Ubiquinone Biosynthesis: 1, 0
- Phenylalanine, tyrosine and tryptophan biosynthesis: 1, 2
- beta-Alanine metabolism: 1, 0
- Glycine, serine and threonine metabolism: 1, 0
- Coenzymes and prosthetic groups: 1, 1
- Cellulose Metabolism: 1, 0
- Other function: 1, 1
- Phosphate and sulfur: 1, 0
- Putative Transporters: 1, 0
- Glyoxylate Metabolism: 1, 1
- Glyoxylate and dicarboxylate metabolism: 1, 0
- Purine metabolism: 1, 1
- Hydrogen production: 1, 2
- Nitrite metabolism: 1, 1
- Laminarine Metabolism: 1, 1
- Photosynthesis: 1, 1
- 1 2 Propanediol Catabolism: 1, 1
- Nicotinate and nicotinamide metabolism: 1, 1
- Tyrosine metabolism: 1, 1
- ORN transport: 1, 2
- Photorespiration/Glyoxylate Degredation: 1, 1
- Sulfur metabolism: 1, 0
- TCA cycle: 1, 1
- Propanoate metabolism: 1, 1
- Nucleotides and nucleic acids: 1, 1
- Pyridoxine Metabolism: 1, 0
- Raffinose Metabolism: 1, 3
- Alternate Carbon source: 1, 2
- Secondary transporters: 1, 1
- SUCC transport: 1, 1
- Lipopolysaccharide biosynthesis: 1, 1
- Cofactor and Prosthetic Group Metabolism: 1, 2
- Tryptophan metabolism: 1, 1
- Aminosugar metabolism: 1, 1
- UREA CYCLE: 1, 0

Biomass reaction Biomass reaction: 0.000215957 10-Formyltetrahydrofolate + 0.497466 L-Alanine + 0.000215957 S-Adenosyl-L-methionine + 0.286451 L-Arginine + 0.233442 L-Asparagine + 0.233442 L-Aspartate + 52.4155 ATP + 0.00504062 Calcium + 0.00504062 Chloride + 0.000557809 Coenzyme A + 9.68419e-05 Co2+ + 0.129292 CTP + 0.000686609 Cu2+ + 0.0886878 L-Cysteine + 0.0253397 DATP + 0.0261638 DCTP + 0.0261638 DGTP + 0.0253397 DTTP + 0.000215957 Flavin adenine dinucleotide oxidized + 0.00650293 Fe2+ + 0.00756142 Fe3+ + 0.254849 L-Glutamine + 0.254849 L-Glutamate + 0.59329 Glycine + 0.208303 GTP + 47.0666 H2O + 0.0917461 L-Histidine + 0.281354 L-Isoleucine + 0.189029 Potassium + 0.436303 L-Leucine + 0.332324 L-Lysine + 0.148832 L-Methionine + 0.00840103 Magnesium + 0.000215957 5,10-Methylenetetrahydrofolate + 0.000669178 Mn2+ + 9.68419e-05 Menaquinol 8 + 0.00177318 Nicotinamide adenine dinucleotide + 0.000432883 Nicotinamide adenine dinucleotide phosphate + 0.179414 L-Phenylalanine + 0.214074 L-Proline + 0.000215957 Pyridoxal 5'-phosphate + 0.000215957 Riboflavin + 0.208977 L-Serine + 0.004201 Sulfate + 0.000215957 5,6,7,8-Tetrahydrofolate + 0.000215957 Thiamine diphosphate + 0.245675 L-Threonine + 0.0550478 L-Tryptophan + 0.133541 L-Tyrosine + 0.0968419 Undecaprenyl-diphospho-N-acetylmuramoyl-(N-acetylglucosamine)-L-ala-D-glu-meso-2,6-diaminopimeloyl-D-ala-D-ala + 0.139553 UTP + 0.409798 L-Valine + 0.000330231 Zinc => 52.2462 ADP + 52.2462 H+ + 52.242 Phosphate + 0.749462 Diphosphate